One subsystem of SRR9222181.asm1 (Gibbons-Lab/2021_microbiome_course_data), a genome-scale metabolic model of an organism or community that the file does not name: 12 reactions and 14 genes.
The model file names no subsystems; reactions are grouped by the subsystem or pathway that their identifiers have in BiGG, VMH, KEGG or MetaCyc, so a group may be only a fragment of its pathway.

- L-Arginine [extracellular space] + ATP [cytosol] + H2O [cytosol] => ADP [cytosol] + L-Arginine [cytosol] + H+ [cytosol] + Phosphate [cytosol]. L-arginine transport via ABC system (EC 3.6.3.21), encoded by k141_257_9 or k141_483_143 or k141_483_144 or k141_639_12 or (k141_257_8 and k141_278_23 and k141_483_143) or (k141_483_142 and k141_483_143 and k141_483_144). Rhea 29879, 29880; MetaNetX MNXR95952.
- L-Asparagine [extracellular space] + ATP [cytosol] + H2O [cytosol] => ADP [cytosol] + L-Asparagine [cytosol] + H+ [cytosol] + Phosphate [cytosol]. L-asparagine transport via ABC system, encoded by k141_257_9 or k141_483_143 or k141_483_144 or k141_639_12. MetaNetX MNXR96065.
- ATP [cytosol] + Glycine [extracellular space] + H2O [cytosol] => ADP [cytosol] + Glycine [cytosol] + H+ [cytosol] + Phosphate [cytosol]. Glycine transport via ABC system, encoded by k141_257_9 or k141_483_143 or k141_483_144 or k141_639_12. MetaNetX MNXR100367.
- ATP [cytosol] + H2O [cytosol] + L-Lysine [extracellular space] => ADP [cytosol] + H+ [cytosol] + L-Lysine [cytosol] + Phosphate [cytosol]. L-lysine transport via ABC system (EC 3.6.3.21), encoded by k141_257_9 or k141_483_143 or k141_483_144 or k141_639_12. Rhea 29887, 29888; MetaNetX MNXR101265.
- ATP [cytosol] + H2O [cytosol] + Sodium [extracellular space] => ADP [cytosol] + H+ [cytosol] + Sodium [cytosol] + Phosphate [cytosol]. NAabc, encoded by k141_220_9 or k141_639_15.
- ATP [cytosol] + H2O [cytosol] + Nitrate [extracellular space] => ADP [cytosol] + H+ [cytosol] + Nitrate [cytosol] + Phosphate [cytosol]. NO3abc, encoded by k141_157_74 or (k141_157_104 and k141_157_73).
- ATP [cytosol] + H2O [cytosol] + L-Phenylalanine [extracellular space] => ADP [cytosol] + H+ [cytosol] + L-Phenylalanine [cytosol] + Phosphate [cytosol]. PHEabc, encoded by k141_257_9 or k141_483_143 or k141_483_144 or k141_639_12.
- ATP [cytosol] + H2O [cytosol] + L-Serine [extracellular space] => ADP [cytosol] + H+ [cytosol] + Phosphate [cytosol] + L-Serine [cytosol]. L-serine transport via ABC system, encoded by k141_257_9 or k141_483_143 or k141_483_144 or k141_639_12. MetaNetX MNXR104351.
- ATP [cytosol] + H2O [cytosol] + D-Tagaturonate [extracellular space] => ADP [cytosol] + 2 H+ [cytosol] + Phosphate [cytosol] + D-Tagaturonate [cytosol]. TAGabc, no gene assigned.
- ATP [cytosol] + H2O [cytosol] + L-Threonine [extracellular space] => ADP [cytosol] + H+ [cytosol] + Phosphate [cytosol] + L-Threonine [cytosol]. L-threonine transport via ABC system, encoded by k141_257_9 or k141_483_143 or k141_483_144 or k141_639_12 or (k141_483_147 and k141_493_97). MetaNetX MNXR104849.
- ATP [cytosol] + H2O [cytosol] + L-Tryptophan [extracellular space] => ADP [cytosol] + H+ [cytosol] + Phosphate [cytosol] + L-Tryptophan [cytosol]. TRPabc, encoded by k141_257_9 or k141_483_143 or k141_483_144 or k141_639_12.
- ATP [cytosol] + H2O [cytosol] + L-Tyrosine [extracellular space] => ADP [cytosol] + H+ [cytosol] + Phosphate [cytosol] + L-Tyrosine [cytosol]. TYRabc, encoded by k141_257_9 or k141_483_143 or k141_483_144 or k141_639_12.

Genes: k141_257_9, k141_483_143, k141_483_144, k141_639_12, k141_257_8, k141_278_23, k141_483_142, k141_220_9, k141_639_15, k141_157_74, k141_157_104, k141_157_73, k141_483_147, k141_493_97

Subsystem: ATP-driven transport